Results_151015_negative_control_0.25_iMM904_NADcorrected_1127_FTHFLm (tlawrence3/Tasmanian-Devil): Glutamate metabolism
Organism: Saccharomyces cerevisiae S288C
4 reactions and 2 genes.
The model file names no subsystems; reactions are grouped by the subsystem or pathway that their identifiers have in BiGG, VMH, KEGG or MetaCyc, so a group may be only a fragment of its pathway.

reaction | equation | compartment | EC | gene rule | PMID
R_GLUN: Glutaminase | L_Glutamine + H2O → L_Glutamate + Ammonium | cytosol | 1.4.1.13, 1.4.7.1, 3.5.1.2 | - | -
R_GLUDC: Glutamate Decarboxylase | L_Glutamate + H → 4_Aminobutanoate + CO2 | cytosol | 4.1.1.15 | GAD1 | -
R_GLUDxi: Glutamate dehydrogenase  NAD | L_Glutamate + H2O + NAD+ → 2_Oxoglutarate + H + Nicotinamide adenine dinucleotide reduced + Ammonium | cytosol | 1.4.1.2, 1.4.1.3, 1.4.1.4 | GDH2 | -
R_P5CDm: 1 pyrroline 5 carboxylate dehydrogenase  mitochondrial | 1 Pyrroline 5 carboxylate + 2 H2O + NAD+ → L_Glutamate + H + Nicotinamide adenine dinucleotide reduced | mitochondrion | 1.2.1.88, 1.5.1.12 | - | -